A KEGG organism pathway
Organism: Actinobacillus pleuropneumoniae JL03 (serotype 3) (Prokaryotes > Bacteria > other Gammaproteobacteria > Actinobacillus)
The steps and any description are KEGG's general ones. This genome's genes are matched to them by orthology.

Reaction sequence 1:
1) beta-D-Glucose 6-phosphate => D-Glucono-1,5-lactone 6-phosphate. beta-D-Glucose 6-phosphate + NADP+ <=> D-Glucono-1,5-lactone 6-phosphate + NADPH + H+ (R02736, EC 1.1.1.363, 1.1.1.49). Catalysed by glucose-6-phosphate 1-dehydrogenase: zwf (APJL_1324). Alternatively: beta-D-Glucose 6-phosphate + NAD+ <=> D-Glucono-1,5-lactone 6-phosphate + NADH + H+ (R10907, EC 1.1.1.363). Catalysed by glucose-6-phosphate 1-dehydrogenase: zwf.
2) D-Glucono-1,5-lactone 6-phosphate => 6-Phospho-D-gluconate. D-Glucono-1,5-lactone 6-phosphate + H2O <=> 6-Phospho-D-gluconate (R02035, EC 3.1.1.31). Catalysed by 6-phosphogluconolactonase: nagB1 (APJL_1323).
3) 6-Phospho-D-gluconate => D-Ribulose 5-phosphate. 6-Phospho-D-gluconate + NADP+ <=> D-Ribulose 5-phosphate + CO2 + NADPH + H+ (R01528, EC 1.1.1.44). Catalysed by 6-phosphogluconate dehydrogenase: gnd (APJL_1319). Alternatively: 6-Phospho-D-gluconate + NAD+ <=> D-Ribulose 5-phosphate + CO2 + NADH + H+ (R10221, EC 1.1.1.343). Catalysed by 6-phosphogluconate dehydrogenase: gnd.
4) D-Ribulose 5-phosphate <=> D-Xylulose 5-phosphate (R01529, EC 5.1.3.1). Catalysed by ribulose-phosphate 3-epimerase: rpe (APJL_1856).
5) From the product of step 3: D-Ribulose 5-phosphate <=> D-Ribose 5-phosphate. D-Ribose 5-phosphate <=> D-Ribulose 5-phosphate (R01056, EC 5.3.1.6). Catalysed by ribose 5-phosphate isomerase A: rpiA (APJL_1475).
6) D-Ribose 5-phosphate + D-Xylulose 5-phosphate <=> Sedoheptulose 7-phosphate + D-Glyceraldehyde 3-phosphate. Sedoheptulose 7-phosphate + D-Glyceraldehyde 3-phosphate <=> D-Ribose 5-phosphate + D-Xylulose 5-phosphate (R01641, EC 2.2.1.1). Catalysed by transketolase: tktA (APJL_1003).
7) Sedoheptulose 7-phosphate + D-Glyceraldehyde 3-phosphate <=> D-Erythrose 4-phosphate + D-Fructose 6-phosphate (R08575, EC 2.2.1.2). Catalysed by transaldolase: mipB (APJL_0062).
8) D-Erythrose 4-phosphate + D-Xylulose 5-phosphate <=> D-Fructose 6-phosphate + D-Glyceraldehyde 3-phosphate. D-Fructose 6-phosphate + D-Glyceraldehyde 3-phosphate <=> D-Erythrose 4-phosphate + D-Xylulose 5-phosphate (R01067, EC 2.2.1.1). Catalysed by transketolase: tktA.
9) D-Fructose 6-phosphate <=> alpha-D-Glucose 6-phosphate. alpha-D-Glucose 6-phosphate <=> D-Fructose 6-phosphate (R13199, EC 5.3.1.9). Catalysed by glucose-6-phosphate isomerase: pgi (APJL_1156).
10) alpha-D-Glucose 6-phosphate <=> beta-D-Glucose 6-phosphate (R02739, EC 5.3.1.9). Catalysed by glucose-6-phosphate isomerase: pgi.

Reaction sequence 2:
1) Glycerone phosphate <=> D-Glyceraldehyde 3-phosphate. D-Glyceraldehyde 3-phosphate <=> Glycerone phosphate (R01015, EC 5.3.1.1). Catalysed by triosephosphate isomerase (TIM): tpiA (APJL_1972).
2) D-Glyceraldehyde 3-phosphate <=> 3-Phospho-D-glyceroyl phosphate. D-Glyceraldehyde 3-phosphate + Orthophosphate + NAD+ <=> 3-Phospho-D-glyceroyl phosphate + NADH + H+ (R01061, EC 1.2.1.12). Catalysed by glyceraldehyde 3-phosphate dehydrogenase (phosphorylating): gapA (APJL_0460).
3) 3-Phospho-D-glyceroyl phosphate <=> 3-Phospho-D-glycerate. ATP + 3-Phospho-D-glycerate <=> ADP + 3-Phospho-D-glyceroyl phosphate (R01512, EC 2.7.2.3). Catalysed by phosphoglycerate kinase: pgk (APJL_1262).
4) 3-Phospho-D-glycerate <=> 2-Phospho-D-glycerate. 2-Phospho-D-glycerate <=> 3-Phospho-D-glycerate (R01518, EC 5.4.2.11). Catalysed by 2,3-bisphosphoglycerate-dependent phosphoglycerate mutase: gpmA (APJL_0840).
5) 2-Phospho-D-glycerate <=> Phosphoenolpyruvate. 2-Phospho-D-glycerate <=> Phosphoenolpyruvate + H2O (R00658, EC 4.2.1.11). Catalysed by enolase 1/2/3: eno (APJL_1132).
6) Phosphoenolpyruvate => Pyruvate. ATP + Pyruvate <=> ADP + Phosphoenolpyruvate (R00200, EC 2.7.1.40). Catalysed by pyruvate kinase: pykA (APJL_0188).

Reaction sequence 3:
1) 2-Oxoglutarate + Enzyme N6-(lipoyl)lysine => [Dihydrolipoyllysine-residue succinyltransferase] S-succinyldihydrolipoyllysine. 2-Oxoglutarate + Thiamin diphosphate <=> 3-Carboxy-1-hydroxypropyl-ThPP + CO2 (R00621, EC 1.2.4.2). Catalysed by 2-oxoglutarate dehydrogenase E1 component: APJL_0482. Then: 3-Carboxy-1-hydroxypropyl-ThPP + Enzyme N6-(lipoyl)lysine <=> [Dihydrolipoyllysine-residue succinyltransferase] S-succinyldihydrolipoyllysine + Thiamin diphosphate (R03316, EC 1.2.4.2). Catalysed by 2-oxoglutarate dehydrogenase E1 component: APJL_0482. Alternatively: 2-Oxoglutarate + Enzyme N6-(lipoyl)lysine <=> [Dihydrolipoyllysine-residue succinyltransferase] S-succinyldihydrolipoyllysine + CO2 (R01700, EC 1.2.4.2). Catalysed by 2-oxoglutarate dehydrogenase E1 component: APJL_0482.
2) [Dihydrolipoyllysine-residue succinyltransferase] S-succinyldihydrolipoyllysine => Succinyl-CoA + Enzyme N6-(dihydrolipoyl)lysine. Succinyl-CoA + Enzyme N6-(dihydrolipoyl)lysine <=> CoA + [Dihydrolipoyllysine-residue succinyltransferase] S-succinyldihydrolipoyllysine (R02570, EC 2.3.1.61). Catalysed by 2-oxoglutarate dehydrogenase E2 component (dihydrolipoamide succinyltransferase): sucB (APJL_0481).
3) Enzyme N6-(dihydrolipoyl)lysine => Enzyme N6-(lipoyl)lysine. Enzyme N6-(dihydrolipoyl)lysine + NAD+ <=> Enzyme N6-(lipoyl)lysine + NADH + H+ (R07618, EC 1.8.1.4). Catalysed by dihydrolipoyl dehydrogenase: lpdA (APJL_0774).
4) Succinyl-CoA <=> Succinate. ATP + Succinate + CoA <=> ADP + Orthophosphate + Succinyl-CoA (R00405, EC 6.2.1.5). Catalysed by succinyl-CoA synthetase alpha subunit: sucD (APJL_0478); succinyl-CoA synthetase beta subunit: sucC (APJL_0479).
5) Succinate <=> Fumarate. Quinone + Succinate <=> Hydroquinone + Fumarate (R02164, EC 1.3.5.1). Catalysed by succinate dehydrogenase flavoprotein subunit: frdA (APJL_1556); succinate dehydrogenase iron-sulfur subunit: frdB (APJL_1555); succinate dehydrogenase subunit C: frdC (APJL_1554); succinate dehydrogenase subunit D: frdD (APJL_1553).
6) Fumarate <=> (S)-Malate. (S)-Malate <=> Fumarate + H2O (R01082, EC 4.2.1.2). Catalysed by fumarate hydratase, class II: fumC (APJL_1792).
7) (S)-Malate => Oxaloacetate. (S)-Malate + NAD+ <=> Oxaloacetate + NADH + H+ (R00342, EC 1.1.1.37). Catalysed by malate dehydrogenase: mdh (APJL_1309). Alternatively: (S)-Malate + Quinone <=> Oxaloacetate + Hydroquinone (R00361, EC 1.1.5.4). Catalysed by malate dehydrogenase (quinone): mqo (APJL_1446).

Reaction sequence 4:
1) 3-Phospho-D-glycerate => 3-Phosphonooxypyruvate. 3-Phospho-D-glycerate + NAD+ <=> 3-Phosphonooxypyruvate + NADH + H+ (R01513, EC 1.1.1.95). Catalysed by D-3-phosphoglycerate dehydrogenase / 2-oxoglutarate reductase: serA (APJL_1474).
2) 3-Phosphonooxypyruvate => O-Phospho-L-serine. O-Phospho-L-serine + 2-Oxoglutarate <=> 3-Phosphonooxypyruvate + L-Glutamate (R04173, EC 2.6.1.52). Catalysed by phosphoserine aminotransferase: serC (APJL_0700).
3) O-Phospho-L-serine => L-Serine. O-Phospho-L-serine + H2O <=> L-Serine + Orthophosphate (R00582, EC 3.1.3.3). Catalysed by phosphoserine phosphatase: serB (APJL_1241).

Reaction sequence 5:
1) L-Serine => O-Acetyl-L-serine. L-Serine + Acetyl-CoA <=> O-Acetyl-L-serine + CoA (R00586, EC 2.3.1.30). Catalysed by serine O-acetyltransferase: cysE (APJL_1537).
2) O-Acetyl-L-serine + Hydrogen sulfide => L-Cysteine. O-Acetyl-L-serine + Hydrogen sulfide <=> L-Cysteine + Acetate (R00897, EC 2.5.1.47). Catalysed by cysteine synthase: cysK (APJL_0254).

Reaction sequence 6:
1) Acetyl-CoA <=> Acetyl phosphate. Acetyl-CoA + Orthophosphate <=> CoA + Acetyl phosphate (R00230, EC 2.3.1.8). Catalysed by phosphate acetyltransferase: pta (APJL_0635).
2) Acetyl phosphate <=> Acetate. ATP + Acetate <=> ADP + Acetyl phosphate (R00315, EC 2.7.2.1). Catalysed by acetate kinase: ackA (APJL_0636).

Reaction sequence 7 (genes listed for only part of it):
1) CO2 + D-Ribulose 1,5-bisphosphate => 3-Phospho-D-glycerate. Reaction R00024. No gene is listed for this step.
2) 3-Phospho-D-glycerate <=> 3-Phospho-D-glyceroyl phosphate. Reaction R01512 (pgk), as in step 3 of reaction sequence 2.
3) 3-Phospho-D-glyceroyl phosphate <=> D-Glyceraldehyde 3-phosphate. Reaction R01061 (gapA), as in step 2 of reaction sequence 2.
4) D-Glyceraldehyde 3-phosphate <=> Glycerone phosphate. Reaction R01015 (tpiA), as in step 1 of reaction sequence 2.
5) D-Glyceraldehyde 3-phosphate + Glycerone phosphate <=> D-Fructose 1,6-bisphosphate. D-Fructose 1,6-bisphosphate <=> Glycerone phosphate + D-Glyceraldehyde 3-phosphate (R01068, EC 4.1.2.13). Catalysed by fructose-bisphosphate aldolase, class II: fba (APJL_1261).
6) D-Fructose 1,6-bisphosphate => D-Fructose 6-phosphate. D-Fructose 1,6-bisphosphate + H2O <=> D-Fructose 6-phosphate + Orthophosphate (R00762, EC 3.1.3.11). Catalysed by fructose-1,6-bisphosphatase II: glpX (APJL_0619); fructose-1,6-bisphosphatase I: fbp (APJL_1420).
7) D-Fructose 6-phosphate + D-Glyceraldehyde 3-phosphate <=> D-Erythrose 4-phosphate + D-Xylulose 5-phosphate. Reaction R01067 (tktA), as in step 8 of reaction sequence 1.
8) D-Erythrose 4-phosphate + Glycerone phosphate => Sedoheptulose 1,7-bisphosphate. Sedoheptulose 1,7-bisphosphate <=> Glycerone phosphate + D-Erythrose 4-phosphate (R01829, EC 4.1.2.13). Catalysed by fructose-bisphosphate aldolase, class II: fba.
9) From the product of step 7: D-Erythrose 4-phosphate + D-Fructose 6-phosphate <=> Sedoheptulose 7-phosphate + D-Glyceraldehyde 3-phosphate. Reaction R08575 (mipB), as in step 7 of reaction sequence 1.
10) From the product of step 8: Sedoheptulose 1,7-bisphosphate => Sedoheptulose 7-phosphate. Reaction R01845. No gene is listed for this step.
11) Sedoheptulose 7-phosphate + D-Glyceraldehyde 3-phosphate <=> D-Ribose 5-phosphate + D-Xylulose 5-phosphate. Reaction R01641 (tktA), as in step 6 of reaction sequence 1.
12) D-Ribose 5-phosphate <=> D-Ribulose 5-phosphate. Reaction R01056 (rpiA), as in step 5 of reaction sequence 1.
13) From the product of step 11: D-Xylulose 5-phosphate <=> D-Ribulose 5-phosphate. Reaction R01529 (rpe), as in step 4 of reaction sequence 1.
14) D-Ribulose 5-phosphate => D-Ribulose 1,5-bisphosphate. Reaction R01523. No gene is listed for this step.

Reaction sequence 8 (genes listed for only part of it):
1) Glycine => L-Serine. 5,10-Methylenetetrahydrofolate + Glycine + H2O <=> Tetrahydrofolate + L-Serine (R00945, EC 2.1.2.1). Catalysed by glycine hydroxymethyltransferase: glyA (APJL_0212).
2) L-Serine => Hydroxypyruvate. Reaction R00588. No gene is listed for this step.
3) Hydroxypyruvate => D-Glycerate. D-Glycerate + NAD+ <=> Hydroxypyruvate + NADH + H+ (R01388, EC 1.1.1.29). Catalysed by glycerate dehydrogenase: APJL_2090.
4) D-Glycerate => 2-Phospho-D-glycerate. Reaction R08572. No gene is listed for this step.
5) 2-Phospho-D-glycerate <=> Phosphoenolpyruvate. Reaction R00658 (eno), as in step 5 of reaction sequence 2.
6) Phosphoenolpyruvate => Oxaloacetate. Orthophosphate + Oxaloacetate <=> H2O + Phosphoenolpyruvate + CO2 (R00345, EC 4.1.1.31). Catalysed by phosphoenolpyruvate carboxylase: ppc (APJL_0355).
7) Oxaloacetate <=> (S)-Malate. Reaction R00342 (mdh), as in step 7 of reaction sequence 3.
8) (S)-Malate => L-Malyl-CoA. Reaction R01256. No gene is listed for this step.
9) L-Malyl-CoA <=> Glyoxylate. Reaction R00473. No gene is listed for this step.
10) Glyoxylate => Glycine. Reaction R00588. No gene is listed for this step.

Reaction sequence 9 (genes listed for only part of it):
1) D-Gluconic acid => 2-Dehydro-3-deoxy-D-gluconate. Reaction R01538. No gene is listed for this step.
2) 2-Dehydro-3-deoxy-D-gluconate => 2-Dehydro-3-deoxy-6-phospho-D-gluconate. ATP + 2-Dehydro-3-deoxy-D-gluconate <=> ADP + 2-Dehydro-3-deoxy-6-phospho-D-gluconate (R01541, EC 2.7.1.45). Catalysed by 2-dehydro-3-deoxygluconokinase: rbsK1 (APJL_1037).
3) 2-Dehydro-3-deoxy-6-phospho-D-gluconate <=> D-Glyceraldehyde 3-phosphate + Pyruvate (R05605, EC 4.1.2.14). Catalysed by 2-dehydro-3-deoxyphosphogluconate aldolase / (4S)-4-hydroxy-2-oxoglutarate aldolase: eda (APJL_1036).
4) D-Glyceraldehyde 3-phosphate <=> 3-Phospho-D-glyceroyl phosphate. Reaction R01061 (gapA), as in step 2 of reaction sequence 2.
5) 3-Phospho-D-glyceroyl phosphate <=> 3-Phospho-D-glycerate. Reaction R01512 (pgk), as in step 3 of reaction sequence 2.

Further reactions:
* Acetyl-CoA => Malonyl-CoA. ATP + Acetyl-CoA + HCO3- <=> ADP + Orthophosphate + Malonyl-CoA (R00742, EC 6.4.1.2). Catalysed by acetyl-CoA carboxylase, biotin carboxylase subunit: accC (APJL_1908); acetyl-CoA carboxylase carboxyl transferase subunit alpha: accA (APJL_1511); acetyl-CoA carboxylase carboxyl transferase subunit beta: accD (APJL_0626); acetyl-CoA carboxylase biotin carboxyl carrier protein: accB (APJL_1907).
* 3-Hydroxypropionyl-CoA => Propenoyl-CoA. 3-Hydroxypropionyl-CoA <=> Propenoyl-CoA + H2O (R03045, EC 4.2.1.17). Catalysed by 3-hydroxyacyl-CoA dehydrogenase / enoyl-CoA hydratase / 3-hydroxybutyryl-CoA epimerase: fadJ (APJL_0900).
* Crotonoyl-CoA <=> (S)-3-Hydroxybutanoyl-CoA. (S)-3-Hydroxybutanoyl-CoA <=> Crotonoyl-CoA + H2O (R03026, EC 4.2.1.17). Catalysed by 3-hydroxyacyl-CoA dehydrogenase / enoyl-CoA hydratase / 3-hydroxybutyryl-CoA epimerase: fadJ.
* (S)-3-Hydroxybutanoyl-CoA <=> Acetoacetyl-CoA. (S)-3-Hydroxybutanoyl-CoA + NAD+ <=> Acetoacetyl-CoA + NADH + H+ (R01975, EC 1.1.1.35). Catalysed by 3-hydroxyacyl-CoA dehydrogenase / enoyl-CoA hydratase / 3-hydroxybutyryl-CoA epimerase: fadJ.
* D-Fructose 6-phosphate => D-Fructose 1,6-bisphosphate. ATP + D-Fructose 6-phosphate <=> ADP + D-Fructose 1,6-bisphosphate (R00756, EC 2.7.1.11). Catalysed by 6-phosphofructokinase 1: pfkA (APJL_1143).
* Hydrogen peroxide => Oxygen. 2 Hydrogen peroxide <=> Oxygen + 2 H2O (R00009, EC 1.11.1.6). Catalysed by catalase: katA (APJL_1005).
* Glycine => Ammonia. Glycine + Tetrahydrofolate + NAD+ <=> 5,10-Methylenetetrahydrofolate + Ammonia + CO2 + NADH + H+ (R01221, EC 1.4.1.27). Catalysed by dihydrolipoyl dehydrogenase: lpdA.
* Formate + Tetrahydrofolate => 10-Formyltetrahydrofolate. Tetrahydrofolate + Formate + ATP <=> ADP + Orthophosphate + 10-Formyltetrahydrofolate (R00943, EC 6.3.4.3). Catalysed by formate--tetrahydrofolate ligase: fhs (APJL_0493).
* 10-Formyltetrahydrofolate => 5,10-Methenyltetrahydrofolate. 5,10-Methenyltetrahydrofolate + H2O <=> 10-Formyltetrahydrofolate + H+ (R01655, EC 3.5.4.9). Catalysed by methylenetetrahydrofolate dehydrogenase (NADP+) / methenyltetrahydrofolate cyclohydrolase: folD (APJL_0909).
* 5,10-Methenyltetrahydrofolate => 5,10-Methylenetetrahydrofolate. 5,10-Methylenetetrahydrofolate + NADP+ <=> 5,10-Methenyltetrahydrofolate + NADPH (R01220, EC 1.5.1.5). Catalysed by methylenetetrahydrofolate dehydrogenase (NADP+) / methenyltetrahydrofolate cyclohydrolase: folD.
* 5,10-Methylenetetrahydrofolate => 5-Methyltetrahydrofolate. 5-Methyltetrahydrofolate + NAD+ <=> 5,10-Methylenetetrahydrofolate + NADH + H+ (R07168, EC 1.5.1.54). Catalysed by methylenetetrahydrofolate reductase (NADH): metF (APJL_0865).
* Oxaloacetate => Phosphoenolpyruvate. ATP + Oxaloacetate <=> ADP + Phosphoenolpyruvate + CO2 (R00341, EC 4.1.1.49). Catalysed by phosphoenolpyruvate carboxykinase (ATP): pckA (APJL_0805).
* Dihydrolipoylprotein => Lipoylprotein. Dihydrolipoylprotein + NAD+ <=> Lipoylprotein + NADH + H+ (R03815, EC 1.8.1.4). Catalysed by dihydrolipoyl dehydrogenase: lpdA.
* D-Ribose 5-phosphate <=> 5-Phospho-alpha-D-ribose 1-diphosphate. ATP + D-Ribose 5-phosphate <=> AMP + 5-Phospho-alpha-D-ribose 1-diphosphate (R01049, EC 2.7.6.1). Catalysed by ribose-phosphate pyrophosphokinase: prsA (APJL_0778).
* Pyruvate => Acetyl-CoA. Pyruvate + CoA + NAD+ <=> Acetyl-CoA + CO2 + NADH + H+ (R00209, EC 1.2.1.104). Catalysed by pyruvate dehydrogenase E1 component: aceE (APJL_0776); dihydrolipoyl dehydrogenase: lpdA; pyruvate dehydrogenase E2 component (dihydrolipoyllysine-residue acetyltransferase): aceF (APJL_0775).
* 2-Oxoglutarate => Succinyl-CoA. 2-Oxoglutarate + CoA + NAD+ <=> Succinyl-CoA + CO2 + NADH + H+ (R08549, EC 1.2.1.105). Catalysed by 2-oxoglutarate dehydrogenase E1 component: APJL_0482; dihydrolipoyl dehydrogenase: lpdA; 2-oxoglutarate dehydrogenase E2 component (dihydrolipoamide succinyltransferase): sucB.
* alpha-D-Glucose 6-phosphate <=> beta-D-Fructose 6-phosphate (R02740, EC 5.3.1.9). Catalysed by glucose-6-phosphate isomerase: pgi.
* L-Serine => Ammonia + Pyruvate. L-Serine <=> Pyruvate + Ammonia (R00220, EC 4.3.1.17, 4.3.1.19). Catalysed by L-serine dehydratase: sdaA (APJL_0868); threonine dehydratase: ilvA (APJL_1477).
* Ammonia => Carbamoyl phosphate. ATP + Ammonia + HCO3- <=> ADP + Carbamoyl phosphate + H2O (R00150, EC 2.7.2.2). Catalysed by carbamate kinase: arcC (APJL_1332).
* Formate => CO2. Formate + NAD+ <=> H+ + CO2 + NADH (R00519, EC 1.17.1.9). Catalysed by formate dehydrogenase major subunit: bisC1 (APJL_0904), bisC2 (APJL_0905); formate dehydrogenase iron-sulfur subunit: hybA1 (APJL_0906); formate dehydrogenase subunit gamma: fdnI (APJL_0907).
* D-Gluconic acid => 6-Phospho-D-gluconate. ATP + D-Gluconic acid <=> ADP + 6-Phospho-D-gluconate (R01737, EC 2.7.1.12). Catalysed by gluconokinase: gntK (APJL_1697).
* Formaldehyde => Formate. S-Formylglutathione + H2O <=> Formate + Glutathione (R00527, EC 3.1.2.12). Catalysed by S-formylglutathione hydrolase: APJL_1217.
* Formaldehyde => Formate. S-(Hydroxymethyl)glutathione + NAD+ <=> S-Formylglutathione + NADH + H+ (R06983, EC 1.1.1.284). Catalysed by S-(hydroxymethyl)glutathione dehydrogenase / alcohol dehydrogenase: adh1 (APJL_1221).
* D-Glucono-1,5-lactone => D-Gluconic acid. D-Glucono-1,5-lactone + H2O <=> D-Gluconic acid (R01519, EC 3.1.1.17). Catalysed by gluconolactonase: APJL_1595.

Name of this pathway: Carbon metabolism - Actinobacillus pleuropneumoniae JL03 (serotype 3)
KEGG pathway apj01200
Class: Pathway map

Carbon metabolism is the most basic aspect of life. This map presents an overall view of central carbon metabolism, where the number of carbons is shown for each compound denoted by a circle, excluding a cofactor (CoA, CoM, THF, or THMPT) that is replaced by an asterisk. The map contains carbon utilization pathways of glycolysis (map00010), pentose phosphate pathway (map00030), and citrate cycle (map00020), and six known carbon fixation pathways (map00710 and map00720) as well as some pathways of methane metabolism (map00680). The six carbon fixation pathways are: (1) reductive pentose phosphate cycle (Calvin cycle) in plants and cyanobacteria that perform oxygenic photosynthesis, (2) reductive citrate cycle in photosynthetic green sulfur bacteria and some chemolithoautotrophs, (3) 3-hydroxypropionate bi-cycle in photosynthetic green nonsulfur bacteria, two variants of 4-hydroxybutyrate pathways in Crenarchaeota called (4) hydroxypropionate-hydroxybutyrate cycle and (5) dicarboxylate-hydroxybutyrate cycle, and (6) reductive acetyl-CoA pathway in methanogenic bacteria.

Modules complete in this genome:
* Serine biosynthesis, glycerate-3P => serine (M00020)
* Cysteine biosynthesis, serine => cysteine (M00021)
* Citrate cycle, second carbon oxidation, 2-oxoglutarate => oxaloacetate (M00011)
* Glycolysis, core module involving three-carbon compounds (M00002)
* Pentose phosphate pathway (Pentose phosphate cycle) (M00004)
* PRPP biosynthesis, ribose-5P => PRPP (M00005)
* Pentose phosphate pathway, oxidative phase, glucose-6P => ribulose-5P (M00006)
* Pentose phosphate pathway, non-oxidative phase, fructose-6P => ribose-5P (M00007)
* Phosphate acetyltransferase-acetate kinase pathway, acetyl-CoA => acetate (M00579)
* CAM (Crassulacean acid metabolism), dark (M00168)
* Pyruvate oxidation, pyruvate => acetyl-CoA (M00307)
